v4.1.2 (JBiaggi/GECKO), a genome-scale metabolic model of Yarrowia lipolytica: subsystems with one or two reactions

Cell cycle - yeast
1. acid phosphatase (secreted), EC 3.1.3.2
   1.26682 prot_Q6CCS5 [cytoplasm] + FMN [extracellular] + H2O [extracellular] -> phosphate [extracellular] + riboflavin [extracellular]
   Genes: YALI0C06930g
   Evidence: PMID 13405892
   Note: Reaction curated in iYali4.0

Phosphonate and phosphinate metabolism
1. choline phosphate cytididyltransferase, EC 2.7.7.15
   0.352586 prot_Q6C8N4 + choline phosphate + CTP + H+ -> CDP-choline + diphosphate  (cytoplasm)
   Genes: YALI0D18271g
   Note: Reaction included due to orthology and bidirectional BLAST with S. cerevisiae gene, added by getModelFromHomology
2. phosphoethanolamine cytidyltransferase, EC 2.7.7.14
   9.78551 prot_Q6CCV0 + CTP + H+ + O-phosphoethanolamine -> CDP-ethanolamine + diphosphate  (cytoplasm)
   Genes: YALI0C06303g
   Note: Reaction included due to orthology with S. cerevisiae gene, added by getModelFromHomology

Mannose type O-glycan biosynthesis
1. dolichyl-phosphate-mannose--protein mannosyltransferase, EC 2.4.1.109
   0.159822 prot_Q6C6H5 [cytoplasm] + dolichyl D-mannosyl phosphate [endoplasmic reticulum] -> dolichyl phosphate [endoplasmic reticulum] + H+ [endoplasmic reticulum] + mannan [endoplasmic reticulum]
   Genes: YALI0E09493g
   Note: Reaction included due to orthology and bidirectional BLAST with S. cerevisiae gene, added by getModelFromHomology, manual curated grRules
2. dolichyl-phosphate-mannose--protein mannosyltransferase, EC 2.4.1.109
   1.44536 prot_Q6C9Y4 [cytoplasm] + 3.6958 prot_Q6CAV8 [cytoplasm] + dolichyl D-mannosyl phosphate [endoplasmic reticulum] -> dolichyl phosphate [endoplasmic reticulum] + H+ [endoplasmic reticulum] + mannan [endoplasmic reticulum]
   Genes: YALI0C23969g and YALI0D07370g
   Note: Reaction included due to orthology and bidirectional BLAST with S. cerevisiae gene, added by getModelFromHomology, manual curated grRules

Carbapenem biosynthesis
1. glutamate 5-kinase, EC 2.7.2.11
   1.10467 prot_Q6CGH7 + ATP + L-glutamate -> ADP + L-gamma-glutamyl phosphate  (cytoplasm)
   Genes: YALI0A19206g
   Note: Reaction included due to orthology and bidirectional BLAST with S. cerevisiae gene, added by getModelFromHomology
2. glutamate-5-semialdehyde dehydrogenase, EC 1.2.1.41
   0.145603 prot_Q6C421 + H+ + L-gamma-glutamyl phosphate + NADPH -> L-glutamic 5-semialdehyde + NADP(+) + phosphate  (cytoplasm)
   Genes: YALI0E30481g
   Note: Reaction included due to orthology and bidirectional BLAST with S. cerevisiae gene, added by getModelFromHomology

Sulfur relay system
1. hydrogen peroxide reductase (thioredoxin), EC 1.11.1.15
   1.14807e-05 prot_Q6C3W5 [cytoplasm] + 6.88627e-06 prot_Q6C4N1 [cytoplasm] + hydrogen peroxide [peroxisome] + TRX1 [peroxisome] -> 2 H2O [peroxisome] + TRX1 disulphide [peroxisome]
   Genes: YALI0E31647g and YALI0E25091g
   Evidence: PMID 14640681
   Note: Reaction included due to orthology and bidirectional BLAST with S. cerevisiae gene, added by getModelFromHomology, manual curated grRules

Phagosome
1. V-ATPase, Golgi, EC 3.1.-.-, 3.6.3.14
   0.0183196 prot_Q6C0I1 [cytoplasm] + 0.043857 prot_Q6C1H5 [cytoplasm] + 0.0281573 prot_Q6C1K0 [cytoplasm] + 0.0224194 prot_Q6C2A7 [cytoplasm] + 0.0182244 prot_Q6C3X5 [cytoplasm] + 0.0632126 prot_Q6C4E9 [cytoplasm] + 0.01532 prot_Q6C5Q2 [cytoplasm] + 0.102971 prot_Q6C6F6 [cytoplasm] + 0.0545614 prot_Q6C6K9 [cytoplasm] + 0.0319926 prot_Q6CAR5 [cytoplasm] + 0.0476867 prot_Q6CH91 [cytoplasm] + 0.0745413 prot_Q6CHD8 [cytoplasm] + 0.014098 prot_W0TYM5 [cytoplasm] + ATP [cytoplasm] + H+ [cytoplasm] + H2O [cytoplasm] -> ADP [cytoplasm] + 2 H+ [Golgi] + phosphate [cytoplasm]
   Genes: YALI0E27346g and YALI0A09900g and YALI0F24475g and YALI0D00583g and YALI0E16192g and YALI0F09405g and YALI0E11355g and YALI0A11143g and YALI0F16181g and YALI0E09933g and YALI0F15631g and YALI0E31471g and YALI0E08617g
   Evidence: PMID 11278748, 11836511
2. V-ATPase, vacuole, EC 3.1.-.-, 3.6.3.14
   0.0183196 prot_Q6C0I1 [cytoplasm] + 0.043857 prot_Q6C1H5 [cytoplasm] + 0.0281573 prot_Q6C1K0 [cytoplasm] + 0.0224194 prot_Q6C2A7 [cytoplasm] + 0.0182244 prot_Q6C3X5 [cytoplasm] + 0.0632126 prot_Q6C4E9 [cytoplasm] + 0.01532 prot_Q6C5Q2 [cytoplasm] + 0.102971 prot_Q6C6F6 [cytoplasm] + 0.0545614 prot_Q6C6K9 [cytoplasm] + 0.0319926 prot_Q6CAR5 [cytoplasm] + 0.0476867 prot_Q6CH91 [cytoplasm] + 0.0745413 prot_Q6CHD8 [cytoplasm] + 0.014098 prot_W0TYM5 [cytoplasm] + ATP [cytoplasm] + H+ [cytoplasm] + H2O [cytoplasm] -> ADP [cytoplasm] + 2 H+ [vacuole] + phosphate [cytoplasm]
   Genes: YALI0E27346g and YALI0A09900g and YALI0F24475g and YALI0D00583g and YALI0E16192g and YALI0F09405g and YALI0E11355g and YALI0A11143g and YALI0F16181g and YALI0E09933g and YALI0F15631g and YALI0E31471g and YALI0E08617g
   Evidence: PMID 11278748, 11836511

AGE-RAGE signaling pathway in diabetic complications
1. PI 4,5-P2 phospholipase C, EC 3.1.4.11
   1-phosphatidyl-1D-myo-inositol 4,5-bisphosphate + 0.0343943 prot_Q6CD33 + H2O -> diglyceride + H+ + 1D-myo-inositol 1,4,5-trisphosphate  (cytoplasm)
   Genes: YALI0C04180g
   Evidence: PMID 17382260
   Note: Reaction included due to bidirectional BLAST with S. cerevisiae gene, collapsed lipid metabolism
2. PI 4,5-P2 phospholipase C, EC 3.1.4.11
   1-phosphatidyl-1D-myo-inositol 4,5-bisphosphate [nucleus] + 0.0343943 prot_Q6CD33 [cytoplasm] + H2O [nucleus] -> diglyceride [nucleus] + 1D-myo-inositol 1,4,5-trisphosphate [nucleus] + H+ [nucleus]
   Genes: YALI0C04180g
   Evidence: PMID 17382260
   Note: Reaction included due to bidirectional BLAST with S. cerevisiae gene, collapsed lipid metabolism

Transport, vacuolar membrane
1. 1-phosphatidyl-1D-myo-inositol 3,5-bisphosphate transport, vacuolar membrane-cytoplasm
   1-phosphatidyl-1D-myo-inositol 3,5-bisphosphate [vacuolar membrane] -> 1-phosphatidyl-1D-myo-inositol 3,5-bisphosphate [cytoplasm]
   Note: Collapsed lipid metabolism
2. 1-phosphatidyl-1D-myo-inositol 3,5-bisphosphate transport, vacuolar membrane-cytoplasm (reversible)
   1-phosphatidyl-1D-myo-inositol 3,5-bisphosphate [cytoplasm] -> 1-phosphatidyl-1D-myo-inositol 3,5-bisphosphate [vacuolar membrane]
   Note: Collapsed lipid metabolism

Transport, ER membrane to nucleus
1. 1-phosphatidyl-1D-myo-inositol transport, ER membrane-nucleus
   1-phosphatidyl-1D-myo-inositol [endoplasmic reticulum membrane] -> 1-phosphatidyl-1D-myo-inositol [nucleus]
   Note: Collapsed lipid metabolism
2. 1-phosphatidyl-1D-myo-inositol transport, ER membrane-nucleus (reversible)
   1-phosphatidyl-1D-myo-inositol [nucleus] -> 1-phosphatidyl-1D-myo-inositol [endoplasmic reticulum membrane]
   Note: Collapsed lipid metabolism

Transport, mitochondrion
1. Leucine transport
   L-leucine [mitochondrion] -> L-leucine [cytoplasm]
   Note: Manual curation from iYali4